AGORA2 Staphylococcus aureus subsp aureus 103564: Reactions with no subsystem
Organism: Staphylococcus aureus subsp aureus 103564
15 reactions and 21 genes.

1. ATP synthase (four protons for one ATP) (ATPS4), EC 3.6.3.14
   ADP [cytosol] + 4 H+ [extracellular space] + phosphate [cytosol] -> ATP [cytosol] + H2O [cytosol] + 3 H+ [cytosol]
   Genes: S103564_RS04885 and unknown genes and S103564_RS04895 and S103564_RS04890 and S103564_RS04875 and S103564_RS04880 and unknown gene
   MetaNetX MNXR81785

2. cytochrome oxidase bd (ubiquinol-8: 2 protons) (CYTBD), EC 1.10.3.14
   2 H+ [cytosol] + 0.5 O2 [cytosol] + Ubiquinol-8 [cytosol] -> H2O [cytosol] + 2 H+ [extracellular space] + Ubiquinone-8 [cytosol]
   Genes: 1137130.3.1531_19.peg or 1137130.3.1532.peg
   MetaNetX MNXR55178

3. hydrogenase (ubiquinone-8: 2 protons) (HYD1), EC 1.12.99.6
   Hydrogen [cytosol] + 2 H+ [cytosol] + Ubiquinone-8 [cytosol] -> 2 H+ [extracellular space] + Ubiquinol-8 [cytosol]
   Genes: unknown genes and S103564_RS11890 and unknown genes
   MetaNetX MNXR69266

4. NADH dehydrogenase (ubiquinone-8 ) (NADH5), EC 1.6.5.3
   H+ + NADH + Ubiquinone-8 -> NAD+ + Ubiquinol-8  (cytosol)
   Genes: (S103564_RS12535 or S103564_RS12520) or S103564_RS10450
   MetaNetX MNXR83430

5. Nitrate reductase (Ubiquinol-8) (NO3R1), EC 1.7.99.4
   2 H+ [cytosol] + Nitrate [cytosol] + Ubiquinol-8 [cytosol] -> H2O [cytosol] + 2 H+ [extracellular space] + Nitrite [cytosol] + Ubiquinone-8 [cytosol]
   Genes: 1137130.3.1323_1.peg or 1137130.3.1324_2.peg or 1137130.3.1325_4.peg or 1137130.3.1326_3.peg
   MetaNetX MNXR55771

6. nitrite Reductase (NADH) (NTRIR2x), EC 1.7.1.15
   5 H+ + 3 NADH + Nitrite -> 2 H2O + 3 NAD+ + Ammonium  (cytosol)
   Genes: 1137130.3.1320_49.peg or 1137130.3.1321_52.peg
   MetaNetX MNXR83471

7. Nitrite reductase (NADP) (NTRIR2y), EC 1.7.1.4
   5 H+ + 3 NADPH + Nitrite -> 2 H2O + 3 NADP+ + Ammonium  (cytosol)
   Genes: 1137130.3.1320_49.peg or 1137130.3.1321_52.peg
   MetaNetX MNXR83472

8. Cytochrome oxidase, proton pump (Menaquinol) (CYOmq), EC 1.10.3.12
   4 H+ [cytosol] + Menaquinol 8 [cytosol] + 0.5 O2 [cytosol] -> H2O [cytosol] + 4 H+ [extracellular space] + Menaquinone 8 [cytosol]
   Genes: 1137130.3.1187_10.peg or 1137130.3.1188_9.peg or 1137130.3.1189_11.peg or 1137130.3.1190_12.peg

9. NADH dehydrogenase (menaquinone-8 & 0 protons) (NADH10), EC 1.6.5.3
   H+ + Menaquinone 8 + NADH -> Menaquinol 8 + NAD+  (cytosol)
   Genes: (S103564_RS12520 or S103564_RS12535) or S103564_RS10450
   MetaNetX MNXR83428

10. cytochrome oxidase bd (menaquinol-8: 2 protons) (CYTBD2), EC 1.10.3.12
   2 H+ [cytosol] + Menaquinol 8 [cytosol] + 0.5 O2 [cytosol] -> H2O [cytosol] + 2 H+ [extracellular space] + Menaquinone 8 [cytosol]
   Genes: 1137130.3.1531_19.peg or 1137130.3.1532.peg
   MetaNetX MNXR68616

11. bio1
   0.0079397 10-Formyltetrahydrofolate + 0.0079397 2-Demethylmenaquinone 8 + 0.0079397 5-Methyltetrahydrofolate + 0.0079397 acyl carrier protein + 0.0018061 Peptidoglycan polymer (n subunits) + 0.0079397 Adenosylcobalamin + 0.0018061 Anteisoheptadecanoyllipoteichoic acid (n=24), linked, unsubstituted + 0.0018061 Anteisoheptadecanoyllipoteichoic acid (n=24), linked, N-acetyl-D-glucosamine + 0.0018061 Anteisoheptadecanoyllipoteichoic acid (n=24), linked, D-alanine substituted + 0.0018061 Anteisoheptadecanoyllipoteichoic acid (n=24), linked, glucose substituted + 0.26756 L-alanine + 0.0079397 S-Adenosyl-L-methionine + 0.1934 L-arginine + 0.14833 L-asparagine + 0.14833 L-aspartate + 41.2914 ATP + 0.0079397 calcium(2+) + 0.0079397 Chloride + 0.0085871 cardiolipin (tetraoctadecanoyl, n-C18:0) + 0.0085871 cardiolipin (14-methyl-hexadecanoyl, anteiso-C17) + 0.0085871 cardiolipin (15-methyl-hexadecanoyl, iso-C17) + 0.0079397 CoA + 0.0079397 Co2+ + 0.026124 CTP + 0.0079397 Cu2+ + 0.056954 L-cysteine + 0.018089 dATP + 0.0087892 dCTP + 0.0087892 dGTP + DNA replication + 0.018089 dTTP + 0.0079397 FAD + 0.0079397 Fe2+ + 0.0079397 Fe3+ + 0.261 L-glutamine + 0.261 L-glutamate + 0.40933 Glycine + 0.0018061 glycerol teichoic acid (n=45), linked, unsubstituted + 0.0018061 glycerol teichoic acid (n=45), linked, D-ala substituted + 0.0018061 glycerol teichoic acid (n=45), linked, glucose substituted + 0.0079397 Reduced glutathione + 0.042403 GTP + 41.257 H+ + 0.081948 L-histidine + 0.0018061 Isoheptadecanoyllipoteichoic acid (n=24), linked, unsubstituted + 0.0018061 Isoheptadecanoyllipoteichoic acid (n=24), linked, N-acetyl-D-glucosamine + 0.0018061 Isoheptadecanoyllipoteichoic acid (n=24), linked, D-alanine substituted + 0.0018061 Isoheptadecanoyllipoteichoic acid (n=24), linked, glucose substituted + 0.27043 L-isoleucine + 0.0079397 potassium + 0.34746 L-leucine + 0.3237 L-lysine + 0.1135 L-methionine + 0.0079397 magnesium + 0.0079397 Mn2+ + 0.0079397 Menaquinone 8 + 0.0079397 NAD+ + 0.0079397 NADP+ + 0.0085871 phosphatidylethanolamine (dioctadecanoyl, n-C18:0) + 0.0085871 Phosphatidylethanolamine (14-methyl-hexadecanoyl, anteiso-C17) + 0.0085871 Phosphatidylethanolamine (15-methyl-hexadecanoyl, iso-C17) + 0.0085871 Phosphatidylglycerol (dioctadecanoyl, n-C18:0) + 0.0085871 Phosphatidylglycerol (14-methyl-hexadecanoyl, anteiso-C17) + 0.0085871 Phosphatidylglycerol (15-methyl-hexadecanoyl, iso-C17) + 0.17619 L-phenylalanine + 0.0079397 Protoheme + 0.16103 L-proline + Protein biosynthesis + 0.0079397 Putrescine + 0.0079397 Pyridoxal 5-phosphate + 0.0079397 Ubiquinone-8 + 0.0079397 Riboflavin + RNA transcription + 0.21675 L-serine + 0.0079397 Siroheme + 0.0079397 sulfate + 0.0079397 Spermidine + 0.0018061 Stearoyllipoteichoic acid (n=24), linked, unsubstituted + 0.0018061 Stearoyllipoteichoic acid (n=24), linked, N-acetyl-D-glucosamine + 0.0018061 Stearoyllipoteichoic acid (n=24), linked, D-alanine substituted + 0.0018061 Stearoyllipoteichoic acid (n=24), linked, glucose substituted + 0.0018061 minor teichoic acid (acetylgalactosamine glucose phosphate, n=30) + 0.001806 teichuronic acid (GlcA + GalNac, 45 repeating unit) + 0.0079397 5,6,7,8-Tetrahydrofolate + 0.0079397 Thiamine diphosphate + 0.18684 L-threonine + 0.054496 L-tryptophan + 0.11104 L-tyrosine + 0.0018061 Undecaprenyl diphosphate + 0.001806 UDP-D-glucuronate + 0.028225 UTP + 0.30772 L-valine + 0.0079397 Zinc -> 0.0072242 Peptidoglycan polymer (n-1 subunits) + 41.257 ADP + 0.0079397 apoprotein + Produced biomass + 0.0079397 Cobinamide + 0.0079397 5,6-Dimethylbenzimidazole + 45.354 H2O + 41.2491 phosphate + 0.1849 Diphosphate  (cytosol)

12. Nitrate reductase (Menaquinol-8) (NO3R2), EC 1.7.99.4
   2 H+ [cytosol] + Menaquinol 8 [cytosol] + Nitrate [cytosol] -> H2O [cytosol] + 2 H+ [extracellular space] + Menaquinone 8 [cytosol] + Nitrite [cytosol]
   Genes: 1137130.3.1323_1.peg or 1137130.3.1324_2.peg or 1137130.3.1325_4.peg or 1137130.3.1326_3.peg
   MetaNetX MNXR69545

13. Trimethylamine N-oxide reductase (menaquinol 8) (TMAOR1), EC 1.6.6.9
   H+ + Menaquinol 8 + Trimethylamine N-oxide -> H2O + Menaquinone 8 + trimethylamine  (cytosol)
   MetaNetX MNXR26708

14. NADH dehydrogenase (demethylmenaquinone-8 & 0 protons) (NADH9), EC 1.6.5.3
   2-Demethylmenaquinone 8 + H+ + NADH -> 2-Demethylmenaquinol 8 + NAD+  (cytosol)
   Genes: (S103564_RS12520 or S103564_RS12535) or S103564_RS10450
   MetaNetX MNXR26765

15. Trimethylamine N-oxide reductase (demethylmenaquinol 8) (TMAOR2), EC 1.6.6.9
   2-Demethylmenaquinol 8 + H+ + Trimethylamine N-oxide -> 2-Demethylmenaquinone 8 + H2O + trimethylamine  (cytosol)
   MetaNetX MNXR26771

Genes: S103564_RS04885, S103564_RS04895, S103564_RS04890, S103564_RS04875, S103564_RS04880, 1137130.3.1187_10.peg, 1137130.3.1188_9.peg, 1137130.3.1189_11.peg, 1137130.3.1190_12.peg, 1137130.3.1531_19.peg, 1137130.3.1532.peg, S103564_RS11890, S103564_RS12520, S103564_RS12535, S103564_RS10450, 1137130.3.1323_1.peg, 1137130.3.1324_2.peg, 1137130.3.1325_4.peg, 1137130.3.1326_3.peg, 1137130.3.1320_49.peg, 1137130.3.1321_52.peg